One subsystem of GCF_964245125.1 (pascalaldo/bigg_models_data), a genome-scale metabolic model of an organism or community that the file does not name: 20 reactions and 25 genes.
The model file names no subsystems; reactions are grouped by the subsystem or pathway that their identifiers have in BiGG, VMH, KEGG or MetaCyc, so a group may be only a fragment of its pathway.

1. Homoserine O trans acetylase, EC 2.3.1.31
   Acetyl-CoA + L-Homoserine → O Acetyl L homoserine + CoA  (cytosol)
   Genes: CLOINNGCF_964245125_13945 or CLOINNGCF_964245125_15235

2. O acetylhomoserine  thiol  lyase, EC 2.5.1.49
   O Acetyl L homoserine + Methanethiol → Acetate + H+ + L-Methionine  (cytosol)
   Genes: CLOINNGCF_964245125_13950 and CLOINNGCF_964245125_17635

3. Methionine adenosyltransferase, EC 2.5.1.6
   ATP + H2O + L-Methionine → S-Adenosyl-L-methionine + Phosphate + Diphosphate  (cytosol)
   Genes: CLOINNGCF_964245125_04445 or CLOINNGCF_964245125_10400

4. Cytosine 5 methyltransferase, EC 2.1.1.37
   S-Adenosyl-L-methionine + Cytosine ⇌ 5-Methylcytosine + S-Adenosyl-L-homocysteine + H+  (cytosol)
   Genes: CLOINNGCF_964245125_12145

5. S-adenosylhomocysteine nucleosidase, EC 3.2.2.9
   S-Adenosyl-L-homocysteine + H2O → Adenine + S-Ribosyl-L-homocysteine  (cytosol)
   Genes: CLOINNGCF_964245125_05340 or CLOINNGCF_964245125_19610

6. S-ribosylhomocysteine cleavage enzyme, EC 4.4.1.21
   S-Ribosyl-L-homocysteine → 4,5-dihydroxy-2,3-pentanedione + L-Homocysteine  (cytosol)
   Genes: CLOINNGCF_964245125_06530

7. 4,5-dihydroxy-2,3-pentanedione cyclization (spontaneous)
   4,5-dihydroxy-2,3-pentanedione → (2R,4S)-2-methyl-2,4-dihydroxydihydrofuran-3-one  (cytosol)
   Genes: none (spontaneous)

8. (2R,4S)-2-methyl-2,3,3,4-tetrahydroxytetrahydrofuran synthesis (spontaneous)
   H2O + (2R,4S)-2-methyl-2,4-dihydroxydihydrofuran-3-one → (2R,4S)-2-methyl-2,3,3,4-tetrahydroxytetrahydrofuran  (cytosol)
   Genes: none (spontaneous)

9. Adenosylhomocysteinase, EC 3.3.1.1
   S-Adenosyl-L-homocysteine + H2O ⇌ Adenosine + L-Homocysteine  (cytosol)
   Genes: CLOINNGCF_964245125_05340

10. Homocysteine S-methyltransferase, EC 2.1.1.10
   S-Adenosyl-L-methionine + L-Homocysteine → S-Adenosyl-L-homocysteine + H+ + L-Methionine  (cytosol)
   Genes: CLOINNGCF_964245125_16935 or CLOINNGCF_964245125_19470

11. Methionine oxidation (spontaneous)
   Hydrogen peroxide + L-Methionine → H2O + L-Methionine Sulfoxide  (cytosol)
   Genes: none (spontaneous)

12. L-methionine-S-oxide reductase, EC 1.8.4.13, 1.8.4.14
   L-Methionine Sulfoxide + Reduced thioredoxin → H2O + L-Methionine + Oxidized thioredoxin  (cytosol)
   Genes: CLOINNGCF_964245125_01120 or CLOINNGCF_964245125_02235 or CLOINNGCF_964245125_05810 or CLOINNGCF_964245125_15845 or (CLOINNGCF_964245125_00275 and CLOINNGCF_964245125_05810) or (CLOINNGCF_964245125_00275 and CLOINNGCF_964245125_15845) or (CLOINNGCF_964245125_01120 and CLOINNGCF_964245125_05810) or (CLOINNGCF_964245125_02215 and CLOINNGCF_964245125_05810) or (CLOINNGCF_964245125_02235 and CLOINNGCF_964245125_05810) or (CLOINNGCF_964245125_02235 and CLOINNGCF_964245125_15845)

13. Methionine oxidation 2 (spontaneous)
   Hydrogen peroxide + L-Methionine → H2O + L-methionine-R-sulfoxide  (cytosol)
   Genes: none (spontaneous)

14. L-methionine-R-sulfoxide reductase, EC 1.8.4.14
   L-methionine-R-sulfoxide + Reduced thioredoxin → H2O + L-Methionine + Oxidized thioredoxin  (cytosol)
   Genes: CLOINNGCF_964245125_00275 or CLOINNGCF_964245125_01120 or CLOINNGCF_964245125_02215 or CLOINNGCF_964245125_02235 or CLOINNGCF_964245125_05810 or CLOINNGCF_964245125_15845 or (CLOINNGCF_964245125_00275 and CLOINNGCF_964245125_05810) or (CLOINNGCF_964245125_00275 and CLOINNGCF_964245125_15845) or (CLOINNGCF_964245125_01120 and CLOINNGCF_964245125_15845) or (CLOINNGCF_964245125_02235 and CLOINNGCF_964245125_05810) or (CLOINNGCF_964245125_02235 and CLOINNGCF_964245125_15845)

15. Methionine synthase, EC 2.1.1.13
   5-Methyltetrahydrofolate + L-Homocysteine → H+ + L-Methionine + 5,6,7,8-Tetrahydrofolate  (cytosol)
   Genes: CLOINNGCF_964245125_05565 or CLOINNGCF_964245125_16930 or CLOINNGCF_964245125_16935

16. O-succinylhomoserine lyase (H2S), EC 2.5.1.-, 2.5.1.48
   Hydrogen sulfide + O-Succinyl-L-homoserine ⇌ H+ + L-Homocysteine + Succinate  (cytosol)
   Genes: CLOINNGCF_964245125_15235

17. O acetylhomoserine  thiol  lyase, EC 2.5.1.49
   O Acetyl L homoserine + Hydrogen sulfide → Acetate + H+ + L-Homocysteine  (cytosol)
   Genes: CLOINNGCF_964245125_13950 or CLOINNGCF_964245125_15235

18. Homoserine O-succinyltransferase, EC 2.3.1.46
   L-Homoserine + Succinyl-CoA → CoA + O-Succinyl-L-homoserine  (cytosol)
   Genes: CLOINNGCF_964245125_13945

19. O-succinylhomoserine lyase (L-cysteine), EC 2.5.1.48
   L-Cysteine + O-Succinyl-L-homoserine → L-Cystathionine + H+ + Succinate  (cytosol)
   Genes: CLOINNGCF_964245125_13950 or CLOINNGCF_964245125_15235

20. Cystathionine b-lyase, EC 4.4.1.8
   L-Cystathionine + H2O → L-Homocysteine + Ammonium + Pyruvate  (cytosol)
   Genes: CLOINNGCF_964245125_03005 or CLOINNGCF_964245125_05770 or CLOINNGCF_964245125_10445 or CLOINNGCF_964245125_18035 or CLOINNGCF_964245125_19415

Subsystem: Methionine Metabolism